One subsystem of Generated from BioCyc Pathway/Genome Database (bernardnguyen/RetSynth), a genome-scale metabolic model of an organism or community that the file does not name: 3 reactions and 3 genes.

1. RXN-6722, EC 2.1.1.273
   benzoate + S-adenosyl-L-methionine -> methyl benzoate + S-adenosyl-L-homocysteine  (CCO-CYTOSOL)
   Genes: (G-7924) or (AT3G11480)

2. RXN-6723, EC 2.1.1.274
   salicylate + S-adenosyl-L-methionine -> methylsalicylate + S-adenosyl-L-homocysteine  (CCO-CYTOSOL)
   Genes: (AT3G11480) or (G-7924)

3. RXN-6762, EC 2.3.1.224
   benzyl alcohol + acetyl-CoA -> benzyl acetate + CoA  (CCO-CYTOSOL)
   Genes: G-7982

Genes: G-7924, AT3G11480, G-7982

Subsystem: volatile benzenoid biosynthesis I (ester formation)